# Fatty acid degradation - Corynebacterium glutamicum ATCC 13032 (Kyowa Hakko)
KEGG pathway cgl00071
Organism: Corynebacterium glutamicum ATCC 13032 (Kyowa Hakko) (Prokaryotes > Bacteria > Actinomycetota > Corynebacterium)
Genes are placed on KEGG's reference pathway by orthology. The organism may not use every step.
Class: Metabolism > Lipid metabolism

[Reactions]
- 3-Oxohexanoyl-CoA <=> Butanoyl-CoA + Acetyl-CoA. Acetyl-CoA + Butanoyl-CoA <=> CoA + 3-Oxohexanoyl-CoA (R01177, EC 2.3.1.9). Catalysed by acetyl-CoA C-acetyltransferase: Cgl2392.
- Acetoacetyl-CoA <=> Acetyl-CoA. 2 Acetyl-CoA <=> CoA + Acetoacetyl-CoA (R00238, EC 2.3.1.9). Catalysed by acetyl-CoA C-acetyltransferase: Cgl2392.
- Hexadecanoic acid <=> Palmitoyl-CoA. ATP + Hexadecanoic acid + CoA <=> AMP + Palmitoyl-CoA + Diphosphate (R01280, EC 6.2.1.3). Catalysed by long-chain-fatty-acid---CoA ligase: Cgl0400, Cgl2296.
- Glutaryl-CoA => Crotonoyl-CoA. Glutaryl-CoA + FAD <=> FADH2 + Crotonoyl-CoA + CO2 (R02487, EC 1.3.8.6). Catalysed by glutaryl-CoA dehydrogenase: Cgl0288.
- Primary alcohol <=> Aldehyde. Primary alcohol + NAD+ <=> Aldehyde + NADH + H+ (R00623, EC 1.1.1.1). Catalysed by alcohol dehydrogenase: Cgl0222; alcohol dehydrogenase, propanol-preferring: Cgl2807.
- Aldehyde <=> Fatty acid. Aldehyde + NAD+ + H2O <=> Fatty acid + NADH + H+ (R00631, EC 1.2.1.3). Catalysed by aldehyde dehydrogenase (NAD+): Cgl0546, Cgl2668.
- Oxidized rubredoxin => Reduced rubredoxin. 2 Reduced rubredoxin + NAD+ + H+ <=> 2 Oxidized rubredoxin + NADH (R02000, EC 1.18.1.3). Catalysed by 3-phenylpropionate/trans-cinnamate dioxygenase ferredoxin reductase component: Cgl0548, Cgl2709.

[Modules complete in this genome]
- beta-Oxidation, acyl-CoA synthesis (M00086)
